One subsystem of Automatically generated model for Zebrafish-Full-dko - Zebrafish-Full-dko (SimonLammmm/ad-pd-retinoid), a genome-scale metabolic model of an organism or community that the file does not name: 19 reactions.
The model file names no subsystems; reactions are grouped by the subsystem or pathway that their identifiers have in BiGG, VMH, KEGG or MetaCyc, so a group may be only a fragment of its pathway.

- NAD+ + L-Malate <=> NADH + Oxaloacetate + H+ in the cytoplasm. (S)-malate:NAD+ oxidoreductase [cytosol] (EC 1.1.1.37), no gene assigned. KEGG R00342.
- Oxaloacetate + ITP => CO2 + Phosphoenolpyruvate + IDP in the cytoplasm. ITP:oxaloacetate carboxy-lyase (adding ITP; phosphoenolpyruvate-forming); [cytosol] (EC 4.1.1.32), no gene assigned. KEGG R00726.
- NAD+ + L-Malate <=> NADH + Oxaloacetate + H+ in the mitochondrial matrix. (S)-malate:NAD+ oxidoreductase [mitochondria] (EC 1.1.1.37), no gene assigned. KEGG R00342.
- H2O + Acetyl-CoA + Oxaloacetate => CoA + Citrate in the mitochondrial matrix. acetyl-CoA:oxaloacetate C-acetyltransferase (thioester-hydrolysing) [mitochondria] (EC 2.3.3.1), no gene assigned. KEGG R00351.
- Citrate <=> Isocitrate in the mitochondrial matrix. citrate hydroxymutase [mitochondria] (EC 4.2.1.3), no gene assigned. KEGG R01324.
- NAD+ + Isocitrate => NADH + CO2 + 2-Oxoglutarate + H+ in the mitochondrial matrix. Isocitrate:NAD+ oxidoreductase (decarboxylating) [mitochondria] (EC 1.1.1.41), no gene assigned. KEGG R00709.
- NAD+ + CoA + 2-Oxoglutarate => NADH + CO2 + H+ + Succinyl-CoA in the mitochondrial matrix. 2-Oxoglutarate dehydrogenase complex [mitochondria] (EC 2.3.1.61, 1.8.1.4, 1.2.4.2), no gene assigned. KEGG R08549.
- CoA + Succinate + GTP <=> Phosphate + GDP + Succinyl-CoA in the mitochondrial matrix. Succinate:CoA ligase (GDP-forming) [mitochondria] (EC 6.2.1.4), no gene assigned. KEGG R00432.
- CoA + Succinate + ITP <=> Phosphate + Succinyl-CoA + IDP in the mitochondrial matrix. Succinate:CoA ligase (IDP-forming) [mitochondria] (EC 6.2.1.4), no gene assigned. KEGG R00727.
- ATP + CoA + Citrate => ADP + Phosphate + Acetyl-CoA + Oxaloacetate in the cytoplasm. acetyl-CoA:oxaloacetate C-acetyltransferase [(pro-S)-carboxymethyl-forming, ADP-phosphorylating] [cytosol] (EC 2.3.3.8), no gene assigned. KEGG R00352.
- ATP + CoA + Succinate => ADP + Phosphate + Succinyl-CoA in the mitochondrial matrix. Succinate:CoA ligase (ADP-forming) [mitochondria] (EC 6.2.1.5), no gene assigned. KEGG R00405.
- FAD + Succinate <=> Fumarate + FADH2 in the mitochondrial matrix. Succinate:(acceptor) oxidoreductase [mitochondria] (EC 1.3.5.1), no gene assigned. KEGG R00408.
- L-Malate <=> H2O + Fumarate in the mitochondrial matrix. (S)-malate hydro-lyase (fumarate-forming) [mitochondria] (EC 4.2.1.2), no gene assigned. KEGG R01082.
- L-Malate <=> H2O + Fumarate in the cytoplasm. (S)-malate hydro-lyase (fumarate-forming) [cytosol] (EC 4.2.1.2), no gene assigned. KEGG R01082.
- Citrate <=> Isocitrate in the cytoplasm. citrate hydroxymutase [cytosol] (EC 4.2.1.3), no gene assigned. KEGG R01324.
- NADP+ + Isocitrate => NADPH + CO2 + 2-Oxoglutarate + H+ in the cytoplasm. Isocitrate:NADP+ oxidoreductase (decarboxylating) [cytosol] (EC 1.1.1.42), no gene assigned. KEGG R00267.
- H2O + Cis-Aconitate <=> Isocitrate in the cytoplasm. isocitrate hydro-lyase (cis-aconitate-forming) [cytosol] (EC 4.2.1.3), no gene assigned. KEGG R01900.
- Citrate <=> H2O + Cis-Aconitate in the cytoplasm. citrate hydro-lyase (cis-aconitate-forming) [cytosol] (EC 4.2.1.3), no gene assigned. KEGG R01325.
- Succinate + Ubiquinone => Fumarate + Ubiquinol in the mitochondrial matrix. Succinate:ubiquinone oxidoreductase [mitochondrial inner membrane] (EC 1.3.5.1, 1.3.99.1), no gene assigned. KEGG R02164.

Subsystem: Citric Acid Cycle